C_comes_ATCC27758 (cumbof/muODE): urea cycle
Organism: an organism or community that the file does not name
5 reactions and 6 genes.

reaction | equation | compartment | EC | gene rule | PMID
rxn00113_c0: Carbon-dioxide:ammonia ligase (ADP-forming,carbamate-phosphorylating) | CO2 + H2O + 2 ATP + NH3 => 3 H+ + 2 ADP + Phosphate + Carbamoylphosphate | cytosol | 6.3.4.16 | NZ_DS499516_1_10 or NZ_DS499532_1_14 | -
rxn01019_c0: Carbamoyl-phosphate:L-ornithine carbamoyltransferase | Carbamoylphosphate + Ornithine => H+ + Phosphate + Citrulline | cytosol | 2.1.3.3 | NZ_DS499516_1_28 | -
rxn01434_c0: L-Citrulline:L-aspartate ligase (AMP-forming) | ATP + L-Aspartate + Citrulline => 2 H+ + AMP + PPi + L-Argininosuccinate | cytosol | 6.3.4.5 | NZ_DS499516_1_21 | -
rxn00802_c0: 2-(Nomega-L-arginino)succinate arginine-lyase (fumarate-forming) | L-Argininosuccinate <=> Fumarate + L-Arginine | cytosol | 4.3.2.1 | NZ_DS499516_1_22 | -
rxn07456_c0: rxn07456 | 2 ATP + NH3 + H2CO3 => 2 H+ + 2 ADP + Phosphate + Carbamoylphosphate | cytosol | 6.3.5.5 | (NZ_DS499516_1_10 or NZ_DS499532_1_14) and NZ_DS499532_1_13 | -